Biosynthesis of unsaturated fatty acids in an organism or community that the file does not name
Subsystem of Automatically generated model for Zebrafish-Liver-wt - Zebrafish-Liver-wt (SimonLammmm/ad-pd-retinoid), a genome-scale metabolic model of an organism or community that the file does not name. It holds 5 reactions.
The model file names no subsystems; reactions are grouped by the subsystem or pathway that their identifiers have in BiGG, VMH, KEGG or MetaCyc, so a group may be only a fragment of its pathway.

- Acetyl-CoA [mitochondrial matrix] + C226coa c [mitochondrial inner membrane] <-> CoA [mitochondrial matrix] + (6Z,9Z,12Z,15Z,18Z,21Z)-3-Oxotetracosahexa-6,9,12,15,18,21-enoyl-CoA [mitochondrial inner membrane]. [mitochondria] (EC 2.3.1.16), no gene assigned.
- Acetyl-CoA [mitochondrial matrix] + C226coa c [mitochondrial inner membrane] <-> CoA [mitochondrial matrix] + (6Z,9Z,12Z,15Z,18Z,21Z)-3-Oxotetracosahexa-6,9,12,15,18,21-enoyl-CoA [mitochondrial inner membrane]. [mitochondrial inner membrane] (EC 2.3.1.16), no gene assigned.
- Acetyl-CoA + Dcsptn1coa c <-> CoA + (6Z,9Z,12Z,15Z,18Z)-3-Oxotetracosapenta-6,9,12,15,18-enoyl-CoA in the mitochondrial matrix. [mitochondria] (EC 2.3.1.16), no gene assigned.
- Acetyl-CoA + Dcsptn1coa c <-> CoA + (6Z,9Z,12Z,15Z,18Z)-3-Oxotetracosapenta-6,9,12,15,18-enoyl-CoA in the mitochondrial matrix. [mitochondrial inner membrane] (EC 2.3.1.16), no gene assigned.
- H2O + Arachidyl-CoA -> CoA + Arachidic acid in the cytoplasm. Icosanoyl-CoA hydrolase [cytosol] (EC 3.1.2.2), no gene assigned.